SRR9275397.asm1 (Gibbons-Lab/2021_microbiome_course_data): genome-scale metabolic model of an organism or community that the file does not name
File SRR9275397.asm1.xml.gz in the GitHub repository Gibbons-Lab/2021_microbiome_course_data.
Description: This model was built with CarveMe version 1.5.1

The model has 2358 reactions, 1422 metabolites and 697 genes. Metabolites by compartment: cytosol 975, periplasm 230, extracellular space 217.
The model file names no subsystems; reactions are grouped by the subsystem or pathway that their identifiers have in BiGG, VMH, KEGG or MetaCyc, so a group may be only a fragment of its pathway.

Subsystems (reactions, genes):
- Exchange and demand reactions: 210, 0
- Transport, Inner Membrane: 191, 72
- Alternate Carbon Metabolism: 125, 96
- Transport: 125, 87
- Cofactor and Prosthetic Group Biosynthesis: 118, 102
- Nucleotide Salvage Pathway: 116, 67
- Transport, Outer Membrane Porin: 98, 4
- PHAs Metabolism: 94, 3
- Glycerophospholipid metabolism: 85, 13
- Inorganic Ion Transport and Metabolism: 50, 48
- Reactions with no subsystem: 47, 34
- Nucleotide Metabolism: 44, 15
- Cell Envelope Biosynthesis: 43, 34
- Transport, extracellular: 38, 29
- Arginine and proline metabolism: 37, 22
- Transport, Outer Membrane: 35, 9
- Amino Acid Metabolism: 34, 24
- Glycolysis / Gluconeogenesis: 29, 43
- Murein Recycling: 28, 15
- Purine and Pyrimidine Biosynthesis: 28, 32
- Methionine Metabolism: 27, 20
- Membrane Lipid Metabolism: 26, 11
- Oxidative Phosphorylation: 25, 32
- Fatty Acid Metabolism: 23, 10
- Tyrosine, Tryptophan, and Phenylalanine Metabolism: 22, 26
- Valine, leucine, and isoleucine metabolism: 21, 19
- Cofactor and Prosthetic Group Metabolism: 21, 23
- Folate Metabolism: 19, 21
- Pyrimidine metabolism: 19, 7
- Pyruvate metabolism: 18, 23
- Histidine metabolism: 18, 17
- Transport, solvent extrusion: 17, 7
- Cysteine Metabolism: 16, 24
- Butanoate metabolism: 16, 18
- Threonine and Lysine Metabolism: 16, 19
- Citric Acid Cycle: 15, 15
- Pentose phosphate pathway: 15, 17
- Glycine and Serine Metabolism: 13, 17
- Amino acids and related molecules: 11, 10
- Xenobiotic tolerance: 11, 4
- Murein Biosynthesis: 10, 5
- Nitrogen metabolism: 10, 9
- Purine metabolism: 10, 7
- ATP-driven transport: 10, 7
- Alanine and Aspartate Metabolism: 9, 15
- Carbohydrates and related molecules: 9, 6
- Glycine, serine and threonine metabolism: 9, 10
- Glutamate metabolism: 9, 16
- Carbohydrate Metabolism: 8, 5
- Nucleotides: 8, 8
- Iron uptake and metabolism: 8, 2
- Valine, leucine and isoleucine degradation: 8, 5
- Metabolite Repair: 8, 2
- Nucleotides and nucleic acids: 7, 3
- Fructose and mannose metabolism: 7, 8
- Lysine biosynthesis: 7, 4
- Vitamins and Cofactor Biosynthesis: 7, 5
- Aromatic Compound degradation: 7, 6
- Fatty acid activation: 7, 7
- Mannan Metabolism: 7, 1
- Central Metabolism: 6, 8
- Propanoate metabolism: 6, 6
- Starch and sucrose metabolism: 6, 7
- NAD Metabolism: 6, 4
- Polyprenyl Metabolism: 6, 4
- Glyoxylate Metabolism: 5, 4
- Methylglyoxal Metabolism: 5, 6
- Lipids: 5, 7
- Fatty Acid Degradation: 5, 7
- Energy Production and Conversion: 5, 4
- Redox Metabolism: 5, 6
- Transport of unknown mechanism: 5, 1
- Pyrimidine catabolism: 5, 5
- Secondary transporters: 5, 6
- Galactose metabolism: 5, 5
- Folate biosynthesis: 5, 3
- Xylan Metabolism: 5, 3
- Anaplerotic Reactions: 5, 6
- Selenoamino acid metabolism: 4, 5
- Alginate biosynthesis: 4, 2
- Heavy Metal Tolerance: 4, 1
- Glyoxylate and dicarboxylate metabolism: 4, 6
- Fatty acid synthesis: 4, 7
- TCA cycle: 4, 9
- Terpenoid backbone biosynthesis: 4, 3
- Lipid Metabolism: 4, 3
- Transport, ABC system: 3, 2
- Riboflavin metabolism: 3, 6
- Nicotinate and nicotinamide metabolism: 3, 2
- Alternate Carbon and Nitrogen source, Amines and Polyamines Metabolism: 3, 2
- Membrane bioenergetics: 3, 4
- One carbon pool by folate: 3, 4
- Stickland Reaction: 3, 2
- Inositol phosphate metabolism: 3, 3
- Pantothenate and CoA biosynthesis: 2, 2
- Ubiquinone and other terpenoid-quinone biosynthesis: 2, 1
- aminophosphonate metabolism: 2, 2
- Phosphonate and phosphinate metabolism: 2, 2
- Thiamine metabolism: 2, 2
- Coenzymes and prosthetic groups: 2, 2
- Purine metabolism (De novo): 2, 2
- Glycerolipid metabolism: 2, 3
- Tryptophan metabolism: 2, 4
- Sulfur metabolism: 2, 4
- Phenylalanine, tyrosine and tryptophan biosynthesis: 2, 3
- beta-Alanine metabolism: 2, 2
- Alternate Carbon, Ascorbate and Aldarate Metabolism: 2, 0
- Phosphate and sulfur: 2, 0
- Oxidoreduction of electron transfer metabolites: 2, 2
- Putative Transporters: 2, 2
- Glucan Metabolism: 2, 1
- Glutathione metabolism: 2, 2
- Nitrite metabolism: 2, 2
- Amino acid metabolism: Valine, Leucine and Isoleucine biosynthesis: 2, 1
- Channel-type facilitator: 2, 5
- Cell Wall/Membrane/Envelope Metabolism: 2, 2
- Biomass and maintenance functions: 2, 2
- Inorganic polyphosphates metabolism: 2, 1
- Aminosugar metabolism: 2, 4
- Alternate Carbon: 1, 1
- Urea cycle and metabolism of amino groups: 1, 1
- Cofactor and Prosthetic Group Biosynthesis, Thiamine Metabolism: 1, 0
- PHB byosynthesis: 1, 1
- Pentose and glucuronate interconversions: 1, 1
- Alternate Carbon, Butanediol Metabolism: 1, 1
- Vitamins & Cofactor Biosynthesis: 1, 0
- Amino acid metabolism: Cysteine and Methionine metabolism: 1, 1
- IMP Biosynthesis: 1, 2
- 1 2 Propanediol Catabolism: 1, 2
- Alanine, aspartate and glutamate metabolism: 1, 1
- Cell Envelope Biosynthesis, Cellulose Metabolism: 1, 1
- Alternate Carbon and Nitrogen source, Nucleotide Metabolism: 1, 0
- Other Amino Acid Metabolism: 1, 1
- Other function: 1, 1
- Aromatic Compounds Degradation, Phenylacetyl CoA Catabolom: 1, 0
- Alternate Carbon and Nitrogen source, D Amino acids Metabolism: 1, 0
- Alternate Carbon and Nitrogen source, Ectoine Metabolism: 1, 0
- Pyrimidine Biosynthesis: 1, 1
- Methionine Salvage: 1, 0
- Energy Metabolism: 1, 2
- Methane metabolism: 1, 2
- Cholesterol metabolism: 1, 3
- Vitamin B12 and protoheme metabolism: 1, 1
- Photorespiration/Glyoxylate Degredation: 1, 1
- Calvin cycle/Pentose phosphate pathway: 1, 0
- Phenylacetyl-CoA pathway: 1, 1
- Teichoic acid biosynthesis: 1, 1
- Sulfite metabolism: 1, 0
- Citrate cycle (TCA cycle): 1, 1
- Fatty acid elongation: 1, 5
- Laminarine Metabolism: 1, 1
- Membrane Metabolism: 1, 1
- Photosynthesis: 1, 1
- Cofactor and Prosthetic Group Biosynthesis, Terpenoid backbone biosynthesis: 1, 1
- Inositol Metabolism: 1, 1
- Cofactor biosynthesis: Folate biosynthesis: 1, 2
- Respiratory chain: 1, 6
- Other: 1, 0
- Porphyrin and chlorophyll metabolism: 1, 1
- Gluconeogenesis: 1, 0
- Glyoxylate Biosynthesis: 1, 0
- CoA Biosynthesis: 1, 1
- Translation: 1, 1
- ROS Detoxification: 1, 1
- Glycogen and sucrose metabolism: 1, 1
- FUM transport: 1, 1
- Thiamin Biosynthesis: 1, 1

Biomass reaction Biomass reaction: 0.000223 10-Formyltetrahydrofolate + 0.513689 L-Alanine + 0.000223 S-Adenosyl-L-methionine + 0.295792 L-Arginine + 0.241055 L-Asparagine + 0.241055 L-Aspartate + 54.1248 ATP + 0.005205 Calcium + 0.005205 Chloride + 0.000576 Coenzyme A + 0.0001 Co2+ + 0.133508 CTP + 0.000709 Copper + 0.09158 L-Cysteine + 0.026166 DATP + 0.027017 DCTP + 0.027017 DGTP + 0.026166 DTTP + 0.000223 Flavin adenine dinucleotide oxidized + 0.006715 Fe2+ + 0.007808 Iron (Fe3+) + 0.26316 L-Glutamine + 0.26316 L-Glutamate + 0.612638 Glycine + 0.215096 GTP + 48.6015 H2O + 0.094738 L-Histidine + 0.290529 L-Isoleucine + 0.195193 Potassium + 0.450531 L-Leucine + 0.343161 L-Lysine + 0.153686 L-Methionine + 0.008675 Magnesium + 0.000223 5,10-Methylenetetrahydrofolate + 0.000691 Manganese + 0.0001 Menaquinol 8 + 0.001831 Nicotinamide adenine dinucleotide + 0.000447 Nicotinamide adenine dinucleotide phosphate + 0.185265 L-Phenylalanine + 0.221055 L-Proline + 0.000223 Pyridoxal 5'-phosphate + 0.000223 Riboflavin C17H20N4O6 + 0.215792 L-Serine + 0.004338 Sulfate + 0.000223 5,6,7,8-Tetrahydrofolate + 0.000223 Thiamine diphosphate + 0.253687 L-Threonine + 0.056843 L-Tryptophan + 0.137896 L-Tyrosine + 0.1 Undecaprenyl-diphospho-N-acetylmuramoyl-(N-acetylglucosamine)-L-ala-D-glu-meso-2,6-diaminopimeloyl-D-ala-D-ala + 0.144104 UTP + 0.423162 L-Valine + 0.000341 Zinc => 53.95 ADP + 53.95 H+ + 53.9457 Phosphate + 0.773903 Diphosphate